formaldehyde assimilation I (serine pathway) in an organism or community that the file does not name
Subsystem of metaCyc (sthiele/pyasp), a genome-scale metabolic model of an organism or community that the file does not name. It holds 7 reactions.
The model file names no subsystems; reactions are grouped by the subsystem or pathway that their identifiers have in BiGG, VMH, KEGG or MetaCyc, so a group may be only a fragment of its pathway.

1. D-Glycerate:NADP+ 2-oxidoreductase (HYDROXYPYRUVATE-REDUCTASE-RXN)
   NAD(P)+: + D-glycerate: C3H5O4 ⇌ NAD(P)H: HNAD(P)+ + hydroxypyruvate: C3H3O4  (CCO-CYTOSOL)

2. L-Serine:glyoxylate aminotransferase (SERINE--GLYOXYLATE-AMINOTRANSFERASE-RXN)
   glyoxylate: C2HO3 + L-serine: C3H7NO3 ⇌ hydroxypyruvate: C3H3O4 + glycine: C2H5NO2  (CCO-CYTOSOL)

3. L-Serine:glyoxylate aminotransferase (SERINE-GLYOXYLATE-AMINOTRANSFERASE-RXN)
   glyoxylate: C2HO3 + L-serine: C3H7NO3 ⇌ hydroxypyruvate: C3H3O4 + glycine: C2H5NO2  (CCO-CYTOSOL)

4. RXN-2802
   acetyl-CoA: C23H34N7O17P3S + 2 H2O: H2O ⇌ 5 H+: H + glyoxylate: C2HO3 + coenzyme A: C21H32N7O16P3S  (CCO-CYTOSOL)

5. (S)-Malate:CoA ligase (ADP-forming) (MALATE--COA-LIGASE-RXN)
   (S)-malate: C4H4O5 + coenzyme A: C21H32N7O16P3S + ATP: C10H13N5O13P3 ⇌ H+: H + phosphate: HO4P + L-malyl-CoA: C25H35N7O20P3S + ADP: C10H12N5O10P2  (CCO-CYTOSOL)

6. (3S)-3-Carboxy-3-hydroxypropanoyl-CoA glyoxylate-lyase (MALYL-COA-LYASE-RXN)
   L-malyl-CoA: C25H35N7O20P3S ⇌ glyoxylate: C2HO3 + acetyl-CoA: C23H34N7O17P3S  (CCO-CYTOSOL)

7. formaldehyde thf binding (RXN-2881)
   2 H+: H + formaldehyde: CH2O + tetrahydrofolate: C19H21N7O6 ⇌ 5,10-methylene-THF: C20H23N7O6 + H2O: H2O  (CCO-CYTOSOL)